One subsystem of panAcinetobacter (opencobra/cobratoolbox), a genome-scale metabolic model of an organism or community that the file does not name: 20 reactions and 10 genes.

1. Cobinamide adenyltransferase, EC 2.5.1.17
   ATP + Cobinamide + H+ <-> Adenosyl cobinamide + triphosphate(5-)  (cytosol)
   Genes: unknown gene

2. Adenosyl cobinamide kinase, EC 2.7.1.156
   Adenosyl cobinamide + ATP -> Adenosyl cobinamide phosphate + ADP + H+  (cytosol)
   Genes: g.1744.peg.31

3. Adenosyl cobinamide phosphate guanyltransferase, EC 2.7.7.62
   Adenosyl cobinamide phosphate + GTP + H+ -> Adenosine-GDP-cobinamide + Diphosphate  (cytosol)
   Genes: 480119.5.peg.1832

4. Adenosylcobalamin 5-phosphate synthase, EC 2.7.8.26
   Adenosine-GDP-cobinamide + N1-(alpha-D-ribosyl)-5,6-dimethylbenzimidazole -> Adenosylcobalamin + GMP + H+  (cytosol)
   Genes: 480119.5.peg.1836

5. cob(I)alamin adenosyltransferase, EC 2.5.1.17
   ATP + Cob(I)alamin + H+ <-> Adenosylcobalamin + triphosphate(5-)  (cytosol)
   Genes: 575587.3.peg.632

6. Adenosyl cobinamide kinase (GTP)
   Adenosyl cobinamide + GTP -> Adenosyl cobinamide phosphate + GDP + H+  (cytosol)
   Genes: g.1744.peg.31

7. Precorrin-5 C1-methyltransferase, step 1
   cobalt-precorrin 5 + H2O -> Acetaldehyde + Cobalt-precorrin-5b + H+  (cytosol)
   Genes: g.1744.peg.1014

8. precorrin-8X methylmutase, EC 5.4.99.60
   cobalt-precorrin 8 <-> Cobyrinate  (cytosol)
   Genes: g.31202.CDS.2153

9. Oxygen Independent coproporphyrinogen-III oxidase, EC 1.3.98.3, 1.3.99.22
   2 S-Adenosyl-L-methionine + Coproporphyrinogen III -> 2 CO2 + 2 5-Deoxyadenosine + 2 L-methionine + Protoporphyrinogen IX  (cytosol)

10. protoporphyrinogen oxidase (anaerobic), EC 1.3.3.4
   3 Fumarate + Protoporphyrinogen IX -> Protoporphyrin + 3 Succinate  (cytosol)

11. cob(II)yrinic acid a,c-diamide reductase
   2 Cob(II)yrinate a,c diamide + NADH -> 2 Cob(I)yrinate a,c diamide + H+ + NAD+  (cytosol)
   Genes: 480119.5.peg.3249

12. cob(I)yrinic acid a,c-diamide adenosyltransferase, EC 2.5.1.17
   ATP + Cob(I)yrinate a,c diamide + H+ -> Adenosyl cobyrinate diamide + triphosphate(5-)  (cytosol)
   Genes: 480119.5.peg.3249

13. precorrin-8X methylmutase, EC 5.4.99.61
   H+ + Precorrin 8 -> Hydrogenobyrinate  (cytosol)
   Genes: g.31202.CDS.2153

14. alpha-ribazole 5-phosphate phosphatase, EC 3.1.3.73
   N1-(5-Phospho-alpha-D-ribosyl)-5,6-dimethylbenzimidazole + H2O -> phosphate + N1-(alpha-D-ribosyl)-5,6-dimethylbenzimidazole  (cytosol)
   Genes: g.1744.peg.169

15. uroporphyrinogen methyltransferase, EC 2.1.1.107
   2 S-Adenosyl-L-methionine + Uroporphyrinogen III -> 2 S-Adenosyl-L-homocysteine + dihydrosirohydrochlorin + H+  (cytosol)

16. S adenosyl L methionine precorrin 1 C methyltransferase
   S-Adenosyl-L-methionine + Precorrin 1 <-> S-Adenosyl-L-homocysteine + dihydrosirohydrochlorin  (cytosol)
   Genes: g.1744.peg.2600

17. S adenosyl L methionine uroporphyrinogen III C methyltransferase
   S-Adenosyl-L-methionine + Uroporphyrinogen III <-> S-Adenosyl-L-homocysteine + H+ + Precorrin 1  (cytosol)
   Genes: g.1744.peg.2600

18. sirohydrochlorin cobaltochelatase, EC 4.99.1.3
   Co2+ + dihydrosirohydrochlorin -> cobalt-precorrin 2 + 3 H+  (cytosol)
   Genes: 480119.5.peg.3028

19. sirohydrochlorin dehydrogenase (NAD), EC 1.3.1.76
   dihydrosirohydrochlorin + NAD+ -> H+ + NADH + sirohydrochlorin  (cytosol)

20. sirohydrochlorin ferrochelatase, EC 4.99.1.4
   Fe2+ + sirohydrochlorin -> 3 H+ + Siroheme  (cytosol)
   Genes: g.1744.peg.2600

Genes: 480119.5.peg.1832, g.1744.peg.31, 480119.5.peg.1836, 575587.3.peg.632, g.1744.peg.1014, g.31202.CDS.2153, 480119.5.peg.3249, g.1744.peg.2600, g.1744.peg.169, 480119.5.peg.3028

Subsystem: Vitamin B12 metabolism